AA5 (Toepfer-Lab/C7-maize-syncom): Phosphonate and phosphate metabolism
Organism: an organism or community that the file does not name
4 reactions and 2 genes.
The model file names no subsystems; reactions are grouped by the subsystem or pathway that their identifiers have in BiGG, VMH, KEGG or MetaCyc, so a group may be only a fragment of its pathway.

1. PPPM
   3 H+ + Phosphoenolpyruvate <-> 3-Phosphonopyruvate  (cytosol)

2. P3PCL
   3-Phosphonopyruvate <-> Phosphonoacetaldehyde + CO2 + 2 H+  (cytosol)

3. PHHL2
   Phosphonoacetaldehyde + H2O + H+ + NAD+ -> NADH + Phosphonoacetate  (cytosol)
   Genes: WP_079241879.1

4. PHHL
   H2O + Phosphonoacetate <-> Acetate + 3 H+ + Phosphate  (cytosol)
   Genes: WP_034697018.1

Genes: WP_034697018.1, WP_079241879.1